Sulfur cycle - Alpha proteobacterium HIMB59
KEGG pathway apc01320
Organism: Alpha proteobacterium HIMB59 (Prokaryotes > Bacteria > Alphaproteobacteria > unclassified Pelagibacteraceae)
Derived from the reference map by orthology, which does not show that the pathway is active here.
Class: Pathway map

Sulfur is one of the six most common chemical elements CHNOPS that constitute living organisms. This map shows a biogeochemical cycle of sulfur compounds and how different microorganisms are responsible for chemical transformations under different environments including atmospheric, hydrospheric and lithospheric environments. Details of chemical reactions and responsible enzymes are shown in map00920 for Sulfur metabolism. Here chemical transformations are represented by KEGG modules, including sulfur reduction from elemental sulfur to hydrogen sulfide by sulfur-reducing bacteria and archaea, sulfide oxidation from hydrogen sulfide to elemental sulfur by sulfur-oxidizing phototrophs, sulfur oxidataion from thiosulfate to sulfate by sulfur-oxidizing chemotrophs, dissimilatory sulfate reduction by sulfate-reducing bacteria and archaea, and assimilatory sulfate reduction by both prokaryotes and eukaryotes excluding animals.

Reactions
* Sulfate => Adenylyl sulfate. ATP + Sulfate <=> Diphosphate + Adenylyl sulfate (R00529, EC 2.7.7.4). Catalysed by bifunctional enzyme CysN/CysC: HIMB59_00002040; sulfate adenylyltransferase subunit 2: HIMB59_00002030.
* Adenylyl sulfate => 3'-Phosphoadenylyl sulfate. ATP + Adenylyl sulfate <=> ADP + 3'-Phosphoadenylyl sulfate (R00509, EC 2.7.1.25). Catalysed by bifunctional enzyme CysN/CysC: HIMB59_00002040.
* Hydrogen sulfide => L-Cysteine. O-Acetyl-L-serine + Hydrogen sulfide <=> L-Cysteine + Acetate (R00897, EC 2.5.1.47). Catalysed by cysteine synthase: HIMB59_00004060.

Modules complete in this genome
* Cysteine biosynthesis, serine => cysteine (M00021)
